AGORA2 Lactococcus garvieae Lg2: Methionine and cysteine metabolism
Organism: Lactococcus garvieae Lg2
18 reactions and 23 genes.
Reactions are grouped by the subsystem they have in other AGORA2 strains.

1. Adenosylhomocysteinase (AHC), EC 3.3.1.1
   S-Adenosyl-L-homocysteine + H2O <-> Adenosine + L-homocysteine  (cytoplasm)
   Genes: WP_014024590.1
   MetaNetX MNXR578

2. Cystathionine Beta-Synthase (CYSTS), EC 4.2.1.22
   L-homocysteine + L-serine -> L-cystathionine + H2O  (cytoplasm)
   Genes: 420890.5.326_5.peg
   Rhea 10115; KEGG R01290; MetaNetX MNXR97019

3. Cystathionine G-Lyase (CYSTGL), EC 4.4.1.1
   L-cystathionine + H2O -> 2-Oxobutanoate + L-cysteine + Ammonium  (cytoplasm)
   Genes: LCGL_RS15235
   Rhea 14008; KEGG R01001; MetaNetX MNXR97012

4. O-succinylhomoserine lyase (elimination), reversible (SHSL4r), EC 4.2.99.9
   H2O + O-Succinyl-L-homoserine <-> 2-Oxobutanoate + H+ + Ammonium + Succinate  (cytoplasm)
   Genes: WP_041825253.1
   MetaNetX MNXR84197

5. O-succinylhomoserine lyase reversible (SHSL1r), EC 4.2.99.9
   L-cysteine + O-Succinyl-L-homoserine <-> L-cystathionine + H+ + Succinate  (cytoplasm)
   Genes: WP_041825253.1
   MetaNetX MNXR15065

6. cystathionine b-lyase (CYSTL), EC 4.4.1.8
   L-cystathionine + H2O -> L-homocysteine + Ammonium + Pyruvate  (cytoplasm)
   Genes: 420890.5.1498_18.peg
   MetaNetX MNXR93712

7. 3-sulfolactate bisulfite-lyase (SLBSL)
   3-Sulfolactate <-> H+ + Pyruvate + Sulfite  (cytoplasm)
   Genes: gloA or LCGL_RS18690

8. cysteine synthase (Thiosulfate) (CYSS3r), EC 2.5.1.47
   O-Acetyl-L-serine + Reduced thioredoxin + thiosulfate(2-) <-> Acetate + L-cysteine + H+ + Sulfite + Oxidized thioredoxin  (cytoplasm)
   Genes: LCGL_RS11665
   MetaNetX MNXR82091

9. Cysteine Desulfhydrase (CYSDS), EC 4.4.1.1
   L-cysteine + H2O -> Hydrogen sulfide + Ammonium + Pyruvate  (cytoplasm)
   Genes: LCGL_RS15235 or LCGL_RS17475
   MetaNetX MNXR82085

10. cysteine synthase (CYSS), EC 2.5.1.47
   O-Acetyl-L-serine + Hydrogen sulfide -> Acetate + L-cysteine + H+  (cytoplasm)
   Genes: 420890.5.326_5.peg
   MetaNetX MNXR30965

11. L-methionine-S-oxide reductase, reversible (METSOXR1r), EC 1.8.4.13, 1.8.4.14
   L-Methionine Sulfoxide + Reduced thioredoxin <-> H2O + L-methionine + Oxidized thioredoxin  (cytoplasm)
   Genes: LCGL_RS12570 or LCGL_RS18700
   MetaNetX MNXR83306

12. Methionine Adenosyltransferase (METAT), EC 2.5.1.6
   ATP + H2O + L-methionine -> S-Adenosyl-L-methionine + phosphate + Diphosphate  (cytoplasm)
   Genes: LCGL_RS18245
   Rhea 21083; KEGG R00177; MetaNetX MNXR101407

13. S-adenosyl-L-methionine:S-adenosyl-L-methionine 3-amino-3-carboxypropyltransferase (AMTH3A3CPT)
   3 S-Adenosyl-L-methionine <-> 3 5-Methylthioadenosine + 4 H+ + Nicotianamine  (cytoplasm)
   Genes: LCGL_RS11665

14. S-adenosylhomocysteine nucleosidase reversible (AHCYSNS_r), EC 3.2.2.9
   S-Adenosyl-L-homocysteine + H2O <-> Adenine + S-Ribosyl-L-homocysteine  (cytoplasm)
   Genes: LCGL_RS18160 and LCGL_RS18160
   MetaNetX MNXR579

15. S-ribosylhomocysteine cleavage enzyme (RHCCE), EC 4.4.1.21
   S-Ribosyl-L-homocysteine -> 4,5-dihydroxy-2,3-pentanedione + L-homocysteine  (cytoplasm)
   Genes: I6G86_RS02940 or LCGL_RS19165
   MetaNetX MNXR4623

16. 3-Mercaptolactate:NAD+ Oxidoreductase (MCLOR), EC 1.1.1.27
   3-Mercaptolactate + NAD+ <-> H+ + 3-mercaptopyruvate + NADH  (cytoplasm)
   Genes: I6G86_RS00995 or I6G86_RS08485 or LCGL_RS12095 or LCGL_RS16585 or LCGL_RS10870
   MetaNetX MNXR69411

17. Serine acetyltransferase (EC 2.3.1.30) (SERATi)
   Acetyl-CoA + L-serine -> O-Acetyl-L-serine + CoA  (cytoplasm)
   Genes: 420890.5.1593_1.peg
   MetaNetX MNXR4808

18. L-Serine Ammonia-Lyase Ec:4.3.1.17 (r0060)
   L-serine -> Ammonium + Pyruvate  (cytoplasm)
   Genes: LCGL_RS13565 and LCGL_RS13570
   MetaNetX MNXR84190